Recon3D (draeger-lab/ModelPolisher): Transport, endoplasmic reticular (part 2 of 2)
Organism: Homo sapiens
211 reactions and 16 genes.

- 7Alpha,25-Dihydroxycholesterol [endoplasmic reticulum] <=> 7Alpha,25-Dihydroxycholesterol [cytosol]. 25 Trihydroxy Cholesterol Transport, no gene assigned. unknown mechanism NJ
- 7Alpha,27-Dihydroxycholesterol [endoplasmic reticulum] <=> 7Alpha,27-Dihydroxycholesterol [cytosol]. 27 Trihydroxy Cholesterol Transport, no gene assigned. unknown mechanism NJ
- Myo-Inositol [cytosol] => Myo-Inositol [endoplasmic reticulum]. Transport Reaction, no gene assigned. PMID 10785372, 1313850, 1992775, 3085711, 7822436, 8240303.
- Alpha-D-Ribose 5-Phosphate [cytosol] <=> Alpha-D-Ribose 5-Phosphate [endoplasmic reticulum]. Free Diffusion, no gene assigned. PMID 7419607.
- D-Ribulose 5-Phosphate [cytosol] <=> D-Ribulose 5-Phosphate [endoplasmic reticulum]. Free Diffusion, no gene assigned. PMID 16756494.
- Uridine-5'-Diphosphate-Glucose [cytosol] <=> Uridine-5'-Diphosphate-Glucose [endoplasmic reticulum]. Postulated Transport Reaction, no gene assigned. PMID 7050120.
- Uridine-5'-Diphosphate-Glucose [cytosol] + Uridine-5'-Monophosphate [endoplasmic reticulum] <=> Uridine-5'-Monophosphate [cytosol] + Uridine-5'-Diphosphate-Glucose [endoplasmic reticulum]. UDP-Glc Endoplasmic Reticulum Transport via CMP Antiport, no gene assigned. PMID 10369669.
- Uridine-5'-Monophosphate [cytosol] + Uridine-5'-Diphosphate-Glucuronate [endoplasmic reticulum] <=> Uridine-5'-Diphosphate-Glucuronate [cytosol] + Uridine-5'-Monophosphate [endoplasmic reticulum]. UDPglca Endoplasmic Reticulum Transport via UMP Antiport, encoded by SLC35D1. PMID 11322953.
- Uridine-5'-Diphosphate-Glucuronate [cytosol] <=> Uridine-5'-Diphosphate-Glucuronate [endoplasmic reticulum]. Utilized Transport, no gene assigned. PMID 16611737, 18307097.
- Uridine-5'-Monophosphate [endoplasmic reticulum] + Uridine-5'-Diphosphate-Alpha-D-Xylose [cytosol] <=> Uridine-5'-Monophosphate [cytosol] + Uridine-5'-Diphosphate-Alpha-D-Xylose [endoplasmic reticulum]. UDP-Xyl Endoplasmic Reticular Transport via CMP Antiport, no gene assigned.
- Uridine-5'-Monophosphate [cytosol] <=> Uridine-5'-Monophosphate [endoplasmic reticulum]. UMP Transport, Endoplasmatic Reticulum, no gene assigned. PMID 10462544, 11912132.
- Uridine-5'-Diphosphate-N-Acetyl-Alpha-D-Glucosamine [cytosol] + Uridine-5'-Monophosphate [endoplasmic reticulum] => Uridine-5'-Monophosphate [cytosol] + Uridine-5'-Diphosphate-N-Acetyl-Alpha-D-Glucosamine [endoplasmic reticulum]. DrugMetabolite Transporter (Dmt) Tcdb:2.A.7.12.7, encoded by SLC35A3. PMID 12759756, 17466261, 9759482. UGLCNACtg but different compartment
- Uridine-5'-Diphosphate-D-Galactose [cytosol] + Uridine-5'-Monophosphate [endoplasmic reticulum] => Uridine-5'-Monophosphate [cytosol] + Uridine-5'-Diphosphate-D-Galactose [endoplasmic reticulum]. HMR 6385, encoded by SLC35A2. PMID 12759756.
- Cytidine 5'-Monophosphate [cytosol] <=> Cytidine 5'-Monophosphate [endoplasmic reticulum]. Postulated Transport Reaction, no gene assigned. PMID 7325681.
- N-Acetyl-D-Glucosamine [cytosol] <=> N-Acetyl-D-Glucosamine [endoplasmic reticulum]. Postulated Transport Reaction, no gene assigned. PMID 3988731, 6706970, 7050120.
- N-Acetyl-D-Glucosamine [lysosome] <=> N-Acetyl-D-Glucosamine [endoplasmic reticulum]. Transport Reaction, no gene assigned. PMID 3988731, 6706970, 7050120.
- Arachidonate [lysosome] => Arachidonate [endoplasmic reticulum]. Transport Reaction, no gene assigned. PMID 11023036, 12739169, 12856180, 12883891, 1554704, 18021224, 4553030, 793184, 8725559, 8781017.
- Hexadecanoate (N-C16:0) [lysosome] => Hexadecanoate (N-C16:0) [endoplasmic reticulum]. Transport Reaction, no gene assigned. PMID 11023036, 12739169, 12856180, 12883891, 1554704, 18021224, 4553030, 793184, 8725559, 8781017.
- N-Acetyl-D-Mannosamine [endoplasmic reticulum] => N-Acetyl-D-Mannosamine [extracellular space]. Postulated Transport Reaction, no gene assigned. PMID 14739191, 14977409, 14998787, 16109384, 16171773, 16750224.
- Cholate [cytosol] <=> Cholate [endoplasmic reticulum]. Active Transport, no gene assigned. PMID 15975683.
- Stearidonic Acid C18:4, N-3 [lysosome] => Stearidonic Acid C18:4, N-3 [endoplasmic reticulum]. Solute Carrier Family 27 (Fatty Acid Transporter), Member 5 Tcdb:4.C.1.1.5 Tcdb:4.C.1.1.8, encoded by SLC27A5. PMID 11023036, 12739169, 12856180, 12883891, 1554704, 18021224, 4553030, 793184, 8725559, 8781017.
- Choloyl Coenzyme A [endoplasmic reticulum] <=> Choloyl Coenzyme A [cytosol]. Postulated Transport Reaction, no gene assigned. PMID 10884298, 6469982.
- Chenodeoxycholate [cytosol] <=> Chenodeoxycholate [endoplasmic reticulum]. Facilitated Diffusion, no gene assigned. PMID 15975683.
- 3Alpha,7Alpha-Dihydroxy-5Beta-Cholestanate [cytosol] => 3Alpha,7Alpha-Dihydroxy-5Beta-Cholestanate [endoplasmic reticulum]. Transport Reaction, no gene assigned. PMID 12543708.
- 3Alpha,7Alpha,12Alpha-Trihydroxy-5Beta-Cholestanoate [cytosol] => 3Alpha,7Alpha,12Alpha-Trihydroxy-5Beta-Cholestanoate [endoplasmic reticulum]. Transport Reaction, no gene assigned. PMID 12543708.
- Chenodeoxycholoyl Coenzyme A [endoplasmic reticulum] <=> Chenodeoxycholoyl Coenzyme A [cytosol]. Transport Reaction, no gene assigned. PMID 10884298, 6469982.
- Cholesterol [lysosome] <=> Cholesterol [endoplasmic reticulum]. Vesicular Transport, no gene assigned. PMID 10772724, 12856181.
- Cholesterol [endoplasmic reticulum] <=> Cholesterol [cytosol]. Transport of Cholesterol into the Cytosol, no gene assigned. PMID 11229876. newly synthesized cholesterol may either be incorporated into membrane or transported out of enterocytes.
- Cytidine-5'-Diphosphatecholine [cytosol] <=> Cytidine-5'-Diphosphatecholine [endoplasmic reticulum]. Vesicular Transport, no gene assigned. PMID 11306702, 11494055, 64250, 9923963.
- Hexadecenoate (N-C16:1) [lysosome] => Hexadecenoate (N-C16:1) [endoplasmic reticulum]. Vesicular Transport, no gene assigned. PMID 11023036, 12739169, 12856180, 12883891, 1554704, 18021224, 4553030, 793184, 8725559, 8781017.
- Linoleic Coenzyme A [cytosol] <=> Linoleic Coenzyme A [endoplasmic reticulum]. Transport Reaction, no gene assigned. PMID 17466261.
- Orthophosphate [endoplasmic reticulum] + D-Glucose 6-Phosphate [cytosol] => Orthophosphate [cytosol] + D-Glucose 6-Phosphate [endoplasmic reticulum]. Major Facilitator (Mfs) Tcdb:2.A.1.4.5, encoded by SLC37A4. PMID 12811562.
- H2O [cytosol] + ATP [cytosol] + Sulfotaurolithocholate [cytosol] => H+ [cytosol] + ADP [cytosol] + Orthophosphate [cytosol] + Sulfotaurolithocholate [extracellular space]. ATP-Binding Cassette (ABC) Tcdb:3.A.1.208.8, encoded by ABCC1. PMID 17404808.
- Orthophosphate [cytosol] + Sodium [cytosol] <=> Orthophosphate [endoplasmic reticulum] + Sodium [endoplasmic reticulum]. Utilized Transport, no gene assigned. PMID 17466261.
- Diphosphate [cytosol] + Orthophosphate [endoplasmic reticulum] <=> Orthophosphate [cytosol] + Diphosphate [endoplasmic reticulum]. Utilized Transport, no gene assigned. PMID 8691743.
- 2 5(S)-Hydroperoxyeicosatetraenoic Acid [cytosol] <=> 2 5(S)-Hydroperoxyeicosatetraenoic Acid [endoplasmic reticulum]. Transport of 5-HPETE into the Enterocytes, encoded by FABP1. PMID 9555061, 9054409, 9082452, 20522896, 19280719. crystal structure of LFAB revealed 2 binding sites (in contrast to IFAB which has 1:1 stoichiometry) for oleate (PMID: 9054409). LFAB is expressed in liver, kidney, intestine, pancreas, stomach and lung (PMCID: PMC2670638). Once the long chain fatty acids enter the enterocytes, bind to the FABP reversibly, for transport into the E.R. to reconstitute triacylglycerols (PMID: 20522896, PMID: 19280719).
- 2 Palmitoyl Coenzyme A (N-C16:0 Coenzyme A) [cytosol] <=> 2 Palmitoyl Coenzyme A (N-C16:0 Coenzyme A) [endoplasmic reticulum]. Transport of Palmitoyl Coenzyme A, encoded by FABP1. PMID 9555061, 9054409, 9082452, 20522896, 19280719. crystal structure of LFAB revealed 2 binding sites (in contrast to IFAB which has 1:1 stoichiometry) for oleate (PMID: 9054409). LFAB is expressed in liver, kidney, intestine, pancreas, stomach and lung (PMCID: PMC2670638). Once the long chain fatty acids enter the enterocytes, bind to the FABP reversibly, for transport into the E.R. to reconstitute triacylglycerols (PMID: 20522896, PMID: 19280719).
- Farnesyl Diphosphate [cytosol] <=> Farnesyl Diphosphate [endoplasmic reticulum]. Transport of Farnesyl Diphosphate into the Endoplasmic Reticulum, no gene assigned. required for cholesterol synthesis in E.R.
- Lithocholate [endoplasmic reticulum] <=> Lithocholate [cytosol]. Transport of Lithocholate, Intracellular, no gene assigned. no evidence for such reaction,diffusion is assumed.
- Cortisone [endoplasmic reticulum] <=> Cortisone [cytosol]. Intracellular Transport of Cortisone, no gene assigned. PMID 20649839, 16317684.
- H2O [endoplasmic reticulum] + ATP [endoplasmic reticulum] + W-Hydroxyl Arachidonic Acid [endoplasmic reticulum] => ADP [endoplasmic reticulum] + H+ [endoplasmic reticulum] + Orthophosphate [endoplasmic reticulum] + W-Hydroxyl Arachidonic Acid [cytosol]. Transport of W-Hydroxyl Arachidonic Acid, Intracellular, no gene assigned. PMID 24653705, 9831619, 5555776, 23104810. energy required for efflux of long chain fatty acids. We surmised that E. coli already possesses the ability to secrete FFA via native drug efflux pumps or other transport machinery and sought to identify the genes responsible in this study such that they could be overexpressed to allow improved production of FFA.
- Prostaglandin E2 [endoplasmic reticulum] <=> Prostaglandin E2 [cytosol]. Transport of Prostaglandin E2, Endoplasmatic Reticulum, no gene assigned.
- 5Alpha-Cholest-7-En-3Beta-Ol [cytosol] <=> 5Alpha-Cholest-7-En-3Beta-Ol [endoplasmic reticulum]. Transport of 5Alpha-Cholest-7-En-3Beta-Ol, Endoplasmatic Reticulum, no gene assigned.
- H2O [endoplasmic reticulum] + ATP [endoplasmic reticulum] + 15R-Hydroxy-5Z,8Z,11Z,13E,17Z-Eicosapentaenoic Acid [endoplasmic reticulum] => ADP [endoplasmic reticulum] + H+ [endoplasmic reticulum] + Orthophosphate [endoplasmic reticulum] + 15R-Hydroxy-5Z,8Z,11Z,13E,17Z-Eicosapentaenoic Acid [cytosol]. Transport of 15(R)-HEPE, Endoplasmatic Reticulum, Active Transport, no gene assigned. PMID 24653705, 9831619, 5555776, 23104810. Energy required for efflux of long chain fatty acids. We surmised that E. coli already possesses the ability to secrete FFA via native drug efflux pumps or other transport machinery and sought to identify the genes responsible in this study such that they could be overexpressed to allow improved production of FFA.
- Ecgoninium Methyl Ester [endoplasmic reticulum] <=> Ecgoninium Methyl Ester [cytosol]. Transport of Succinic Semialdehyde, Mitochondrial, no gene assigned. No evidence found for such reaction, so diffusion assumed.
- H2O [endoplasmic reticulum] + ATP [endoplasmic reticulum] + 12 Hydroxy Arachidonic Acid [endoplasmic reticulum] => ADP [endoplasmic reticulum] + H+ [endoplasmic reticulum] + Orthophosphate [endoplasmic reticulum] + 12 Hydroxy Arachidonic Acid [cytosol]. Transport of 12 Hydroxy Arachidonic Acid, Endoplasmatic Reticulum, Active Transport, no gene assigned. PMID 9831619, 5555776, 23104810. Energy required for efflux of long chain fatty acids. We surmised that E. coli already possesses the ability to secrete FFA via native drug efflux pumps or other transport machinery and sought to identify the genes responsible in this study such that they could be overexpressed to allow improved production of FFA.
- H2O [endoplasmic reticulum] + ATP [endoplasmic reticulum] + 18 Hydroxy Arachidonic Acid [endoplasmic reticulum] => ADP [endoplasmic reticulum] + H+ [endoplasmic reticulum] + Orthophosphate [endoplasmic reticulum] + 18 Hydroxy Arachidonic Acid [cytosol]. Transport of 18 Hydroxy Arachidonic Acid, Endoplasmatic Reticulum, Active Transport, no gene assigned. PMID 9831619, 5555776, 23104810. Energy required for efflux of long chain fatty acids. We surmised that E. coli already possesses the ability to secrete FFA via native drug efflux pumps or other transport machinery and sought to identify the genes responsible in this study such that they could be overexpressed to allow improved production of FFA.
- Squalene [endoplasmic reticulum] => Squalene [cytosol]. Transport of Squalene, Endoplasmatic Reticulum, within Chylomicron, no gene assigned. PMID 10998465. Lipids, retinyl palmitate, squalene and non-cholesterol sterols were measured at baseline and after 3, 4, 6, 9, 12 and 24 h postprandially in plasma, chylomicron, VLDL and VLDL bottom and, in six randomly chosen subjects, also in IDL, LDL and HDL. In the fasting samples, squalene was mainly transported in LDL and HDL, whereas in squalene-supplemented postprandium most of squalene was carried in the triglyceride-rich lipoproteins. Postprandial squalene and retinyl palmitate curves closely resembled each other. After the squalene-enriched dietary fat load, squalene was significantly increased co
- H2O [cytosol] + ATP [cytosol] + 16Alpha-Hydroxydehydroepiandrosterone [endoplasmic reticulum] => H+ [cytosol] + ADP [cytosol] + Orthophosphate [cytosol] + 16Alpha-Hydroxydehydroepiandrosterone [cytosol]. Transport of 16Alpha-Hydroxydehydroepiandrosterone, Endoplasmatic Reticulum, no gene assigned. PMID 15290871. Our studies indicate that several sex-steroid hormones are substrates for P-gp-mediated transport and are also able to induce P-gp expression at both the protein and mRNA level in vitro. Stimulation of P-gp ATPase catalytic activity by steroid hormones was also observed, suggesting physical interactions and identifying a need for further investigations to understand the in vivo effects of endogenous and synthetic steroid hormones on the expression and function of P-gp. Transport mechanism similar to extracellular space is assumed.
- H2O [cytosol] + ATP [cytosol] + 5Alpha-Androstane-3,17-Dione [endoplasmic reticulum] => H+ [cytosol] + ADP [cytosol] + Orthophosphate [cytosol] + 5Alpha-Androstane-3,17-Dione [cytosol]. Transport of 5Alpha-Androstane-3, 17-Dione, Endoplasmatic Reticulum, no gene assigned. PMID 15290871. Our studies indicate that several sex-steroid hormones are substrates for P-gp-mediated transport and are also able to induce P-gp expression at both the protein and mRNA level in vitro. Stimulation of P-gp ATPase catalytic activity by steroid hormones was also observed, suggesting physical interactions and identifying a need for further investigations to understand the in vivo effects of endogenous and synthetic steroid hormones on the expression and function of P-gp. Transport mechanism similar to extracellular space is assumed.
- Cholest-5-En-3Beta-Yl Hexadecanoate [endoplasmic reticulum] => Cholest-5-En-3Beta-Yl Hexadecanoate [cytosol]. Transport of Cholesterol-Ester-Palm, Endoplasmatic Reticulum, within Lipoproteins, no gene assigned. PMID 10998465. Lipids, retinyl palmitate, squalene and non-cholesterol sterols were measured at baseline and after 3, 4, 6, 9, 12 and 24 h postprandially in plasma, chylomicron, VLDL and VLDL bottom and, in six randomly chosen subjects, also in IDL, LDL and HDL. In the fasting samples, squalene was mainly transported in LDL and HDL, whereas in squalene-supplemented postprandium most of squalene was carried in the triglyceride-rich lipoproteins. Postprandial squalene and retinyl palmitate curves closely resembled each other. After the squalene-enriched dietary fat load, squalene was significantly increased co
- (24S)-24-Hydroxycholesterol [endoplasmic reticulum] => (24S)-24-Hydroxycholesterol [cytosol]. Transport of (24S)-24-Hydroxycholesterol, Endoplasmatic Reticulum, within Lipoproteins, no gene assigned. PMID 10998465. Lipids, retinyl palmitate, squalene and non-cholesterol sterols were measured at baseline and after 3, 4, 6, 9, 12 and 24 h postprandially in plasma, chylomicron, VLDL and VLDL bottom and, in six randomly chosen subjects, also in IDL, LDL and HDL. In the fasting samples, squalene was mainly transported in LDL and HDL, whereas in squalene-supplemented postprandium most of squalene was carried in the triglyceride-rich lipoproteins. Postprandial squalene and retinyl palmitate curves closely resembled each other. After the squalene-enriched dietary fat load, squalene was significantly increased co
- 25-Hydroxycholesterol [endoplasmic reticulum] => 25-Hydroxycholesterol [cytosol]. Transport of 25-Hydroxycholesterol, Endoplasmatic Reticulum, within Lipoproteins, no gene assigned. PMID 10998465. Lipids, retinyl palmitate, squalene and non-cholesterol sterols were measured at baseline and after 3, 4, 6, 9, 12 and 24 h postprandially in plasma, chylomicron, VLDL and VLDL bottom and, in six randomly chosen subjects, also in IDL, LDL and HDL. In the fasting samples, squalene was mainly transported in LDL and HDL, whereas in squalene-supplemented postprandium most of squalene was carried in the triglyceride-rich lipoproteins. Postprandial squalene and retinyl palmitate curves closely resembled each other. After the squalene-enriched dietary fat load, squalene was significantly increased co
- Desmosterol [endoplasmic reticulum] => Desmosterol [cytosol]. Transport of Desmosterol, Endoplasmatic Reticulum, within Lipoproteins, no gene assigned. PMID 10998465. Lipids, retinyl palmitate, squalene and non-cholesterol sterols were measured at baseline and after 3, 4, 6, 9, 12 and 24 h postprandially in plasma, chylomicron, VLDL and VLDL bottom and, in six randomly chosen subjects, also in IDL, LDL and HDL. In the fasting samples, squalene was mainly transported in LDL and HDL, whereas in squalene-supplemented postprandium most of squalene was carried in the triglyceride-rich lipoproteins. Postprandial squalene and retinyl palmitate curves closely resembled each other. After the squalene-enriched dietary fat load, squalene was significantly increased co
- Cocaine [cytosol] <=> Cocaine [endoplasmic reticulum]. Transport of Cocaine, Endoplasmic Reticulum, no gene assigned. no evidence found for specific transporter
- Lanosterol [endoplasmic reticulum] => Lanosterol [cytosol]. Transport of Lanosterol, Endoplasmic Reticulum, no gene assigned. no evidence found for specific transporter
- Ammonium [cytosol] <=> Ammonium [endoplasmic reticulum]. Ammonia Er Transport, Diffusion, no gene assigned.
- W Hydroxy Testosterone [cytosol] <=> W Hydroxy Testosterone [endoplasmic reticulum]. Omega Hydroxy Testosterone Transport, no gene assigned.
- Uridine-5'-Diphosphate-D-Galactose [cytosol] => Uridine-5'-Diphosphate-D-Galactose [endoplasmic reticulum]. UDPgalactose Transport, Endoplasmatic Reticulum, no gene assigned.
- Phytoceramide [cytosol] => Phytoceramide [endoplasmic reticulum]. Phytoceramide Transport, Endoplasmatic Reticulum, no gene assigned.
- Dihydroceramide [cytosol] => Dihydroceramide [endoplasmic reticulum]. Dihydroceramide Transport, Endoplasmatic Reticulum, no gene assigned.
- Phytosphingosine [endoplasmic reticulum] => Phytosphingosine [cytosol]. Phytosphingosine Transport, from Er to Cytosol (Flippase?), no gene assigned.
- D-Galactosyl-N-Acylsphingosine [cytosol] <=> D-Galactosyl-N-Acylsphingosine [endoplasmic reticulum]. Galactocerebroside Intracellular Transport, no gene assigned.
- R Total [cytosol] <=> R Total [endoplasmic reticulum]. Fatty Acid Intracellular Transport, no gene assigned.
- Cholesterol Ester [cytosol] <=> Cholesterol Ester [endoplasmic reticulum]. HMR 0020, no gene assigned.
- 1-Phosphatidyl-1D-Myo-Inositol [cytosol] <=> 1-Phosphatidyl-1D-Myo-Inositol [endoplasmic reticulum]. HMR 0467, no gene assigned.
- Sphingomyelin [cytosol] <=> Sphingomyelin [endoplasmic reticulum]. HMR 0771, no gene assigned.
- 5-Hydroxyeicosatetraenoate [cytosol] => 5-Hydroxyeicosatetraenoate [endoplasmic reticulum]. HMR 0966, no gene assigned.
- Prostaglandin-G2 [cytosol] <=> Prostaglandin-G2 [endoplasmic reticulum]. HMR 1306, no gene assigned.
- Prostaglandin H2 [cytosol] <=> Prostaglandin H2 [endoplasmic reticulum]. HMR 1311, no gene assigned.
- 9S,11,15S-Trihydroxy-Thromboxa-5Z,13E-Dien-1-Oic Acid [cytosol] <=> 9S,11,15S-Trihydroxy-Thromboxa-5Z,13E-Dien-1-Oic Acid [endoplasmic reticulum]. HMR 1316, no gene assigned.
- Prostaglandin D2 [cytosol] <=> Prostaglandin D2 [endoplasmic reticulum]. HMR 1331, no gene assigned.
- 2 H+ [cytosol] + Prostaglandin G1 [cytosol] <=> H2O [endoplasmic reticulum] + Prostaglandin H1 [cytosol]. Prostaglandin-Endoperoxide Synthase (EC 1.14.99.1), encoded by PTGS2 or PTGS1.
- (25R)-3Alpha,7Alpha,12Alpha-Trihydroxy-5Beta-Cholestan-26-Oyl Coenzyme A [cytosol] <=> (25R)-3Alpha,7Alpha,12Alpha-Trihydroxy-5Beta-Cholestan-26-Oyl Coenzyme A [endoplasmic reticulum]. 7Alpha-Hydroxycholest-4-En-3-One 12Alpha-Hydroxylase, encoded by CYP8B1. PMID 12543708.
- Timnodonic Acid C20:5, N-3 [cytosol] <=> Timnodonic Acid C20:5, N-3 [endoplasmic reticulum]. HMR 2569, no gene assigned.
- 6-Phospho-D-Gluconate [cytosol] <=> 6-Phospho-D-Gluconate [endoplasmic reticulum]. HMR 3953, no gene assigned.
- Retinol [cytosol] <=> Retinol [endoplasmic reticulum]. HMR 6629, no gene assigned.
- Dolichyl Phosphate [endoplasmic reticulum] => Dolichyl Phosphate [cytosol]. HMR 7257, no gene assigned.
- Estrone 3-Sulfate [cytosol] <=> Estrone 3-Sulfate [endoplasmic reticulum]. HMR 7944, no gene assigned.
- Pregnenolone Sulfate [cytosol] <=> Pregnenolone Sulfate [endoplasmic reticulum]. HMR 7947, no gene assigned.
- Cholesterol Sulfate [cytosol] <=> Cholesterol Sulfate [endoplasmic reticulum]. HMR 7949, no gene assigned.
- 1,2-Diacylglycerol-Ld-Pe-Pool [endoplasmic reticulum] => 1,2-Diacylglycerol-Ld-Pe-Pool [cytosol]. HMR 9625, no gene assigned.
- Sulfate [endoplasmic reticulum] <=> Sulfate [cytosol]. HMR 9626, no gene assigned.
- Galactosyl Glucosyl Ceramide [endoplasmic reticulum] <=> Galactosyl Glucosyl Ceramide [cytosol]. HMR 9627, no gene assigned.
- Glutathione Disulfide (Oxidized Glutathione) [endoplasmic reticulum] <=> Glutathione Disulfide (Oxidized Glutathione) [cytosol]. HMR 9628, no gene assigned.
- Glycophosphatidylinositol (Gpi) Signal Sequence (C-Terminal Peptide) [endoplasmic reticulum] <=> Glycophosphatidylinositol (Gpi) Signal Sequence (C-Terminal Peptide) [cytosol]. HMR 9629, no gene assigned.
- M3Gacpail Prot Heparan Sulfate [endoplasmic reticulum] <=> M3Gacpail Prot Heparan Sulfate [cytosol]. HMR 9630, no gene assigned.
- ({[(mannosyl),(phosphoethanolaminyl)]-dimannosyl},{phosphoethanolaminyl})-mannosyl-glucosaminyl-acylphosphatidylinositol-Protein (M4B) [endoplasmic reticulum] <=> ({[(mannosyl),(phosphoethanolaminyl)]-dimannosyl},{phosphoethanolaminyl})-mannosyl-glucosaminyl-acylphosphatidylinositol-Protein (M4B) [cytosol]. HMR 9631, no gene assigned.
- Ethanolamine Phosphate [endoplasmic reticulum] <=> Ethanolamine Phosphate [cytosol]. HMR 9634, no gene assigned.
- Deoxycholoyl Coenzyme A [endoplasmic reticulum] <=> Deoxycholoyl Coenzyme A [cytosol]. HMR 9716, no gene assigned.
- 7Alpha-Hydroxycholest-4-En-3-One [cytosol] <=> 7Alpha-Hydroxycholest-4-En-3-One [endoplasmic reticulum]. Lipid, Flip-Flop Intracellular Transport, no gene assigned. PMID 12840657. cholesterol precursor, transport by "diffusion" -> actually beleived to be flip-flop mechanism (PMID: 12840657). NJ
- H2O [endoplasmic reticulum] + ATP [endoplasmic reticulum] + 7Alpha-Hydroxycholest-4-En-3-One [endoplasmic reticulum] => 7Alpha-Hydroxycholest-4-En-3-One [cytosol] + ADP [endoplasmic reticulum] + H+ [endoplasmic reticulum] + Orthophosphate [endoplasmic reticulum]. Active Transport, no gene assigned. PMID 12543708.
- H2O [cytosol] + ATP [cytosol] + 3Alpha-Hydroxy-5Beta-Androstan-17-One [endoplasmic reticulum] => H+ [cytosol] + ADP [cytosol] + Orthophosphate [cytosol] + 3Alpha-Hydroxy-5Beta-Androstan-17-One [cytosol]. Transport of 3Alpha-Hydroxy-5Beta-Androstan-17-One, Endoplasmatic Reticulum, no gene assigned. PMID 15290871. Our studies indicate that several sex-steroid hormones are substrates for P-gp-mediated transport and are also able to induce P-gp expression at both the protein and mRNA level in vitro. Stimulation of P-gp ATPase catalytic activity by steroid hormones was also observed, suggesting physical interactions and identifying a need for further investigations to understand the in vivo effects of endogenous and synthetic steroid hormones on the expression and function of P-gp. Transport mechanism similar to extracellular space is assumed.
- 3Alpha-Hydroxy-5Beta-Androstan-17-One [cytosol] <=> 3Alpha-Hydroxy-5Beta-Androstan-17-One [endoplasmic reticulum]. HMR 9177, no gene assigned.